Pathway: Carbon metabolism - Cucurbita moschata (crookneck pumpkin)
KEGG pathway cmos01200
Organism: Cucurbita moschata (crookneck pumpkin) (Eukaryotes > Plants > Eudicots > Cucumber family)
Genes are placed on KEGG's reference pathway by orthology. The organism may not use every step.
Class: Pathway map

Reductive pentose phosphate cycle (Calvin cycle) (module M00165, complete in this genome)
1. CO2 + D-Ribulose 1,5-bisphosphate => 3-Phospho-D-glycerate. D-Ribulose 1,5-bisphosphate + CO2 + H2O <=> 2 3-Phospho-D-glycerate (R00024, EC 4.1.1.39). Catalysed by ribulose-bisphosphate carboxylase large chain: rbcL (36165108); ribulose-bisphosphate carboxylase small chain: 111449952, 111458779.
2. 3-Phospho-D-glycerate <=> 3-Phospho-D-glyceroyl phosphate. ATP + 3-Phospho-D-glycerate <=> ADP + 3-Phospho-D-glyceroyl phosphate (R01512, EC 2.7.2.3). Catalysed by phosphoglycerate kinase: 111437038, 111441838, 111448240, 111451230, 111455236.
3. 3-Phospho-D-glyceroyl phosphate <=> D-Glyceraldehyde 3-phosphate. D-Glyceraldehyde 3-phosphate + Orthophosphate + NAD+ <=> 3-Phospho-D-glyceroyl phosphate + NADH + H+ (R01061, EC 1.2.1.12). Catalysed by glyceraldehyde 3-phosphate dehydrogenase (phosphorylating): 111431285, 111431286, 111437037, 111444823, 111448242, 111451232, 111455461, 111456969, 111456970, 111457432. Alternatively: D-Glyceraldehyde 3-phosphate + Orthophosphate + NADP+ <=> 3-Phospho-D-glyceroyl phosphate + NADPH + H+ (R01063, EC 1.2.1.13). Catalysed by glyceraldehyde-3-phosphate dehydrogenase (NADP+) (phosphorylating): 111435144, 111442251, 111442776, 111446791.
4. D-Glyceraldehyde 3-phosphate <=> Glycerone phosphate (R01015, EC 5.3.1.1). Catalysed by triosephosphate isomerase (TIM): 111448904, 111448968, 111451213, 111451214, 111451334.
5. D-Glyceraldehyde 3-phosphate + Glycerone phosphate <=> D-Fructose 1,6-bisphosphate. D-Fructose 1,6-bisphosphate <=> Glycerone phosphate + D-Glyceraldehyde 3-phosphate (R01068, EC 4.1.2.13). Catalysed by fructose-bisphosphate aldolase, class I: 111433154, 111442380, 111442754, 111444949, 111445871, 111446288, 111448178, 111451662, 111459362, 111463434.
6. D-Fructose 1,6-bisphosphate => D-Fructose 6-phosphate. D-Fructose 1,6-bisphosphate + H2O <=> D-Fructose 6-phosphate + Orthophosphate (R00762, EC 3.1.3.11). Catalysed by fructose-1,6-bisphosphatase I: 111433473, 111438141, 111438142, 111443501, 111453720, 111455032.
7. D-Fructose 6-phosphate + D-Glyceraldehyde 3-phosphate <=> D-Erythrose 4-phosphate + D-Xylulose 5-phosphate (R01067, EC 2.2.1.1). Catalysed by transketolase: 111432097, 111447295, 111460225.
8. D-Erythrose 4-phosphate + Glycerone phosphate => Sedoheptulose 1,7-bisphosphate. Sedoheptulose 1,7-bisphosphate <=> Glycerone phosphate + D-Erythrose 4-phosphate (R01829, EC 4.1.2.13). Catalysed by fructose-bisphosphate aldolase, class I: 111433154, 111442380, 111442754, 111444949, 111445871, 111446288, 111448178, 111451662, 111459362, 111463434.
9. From the product of step 7: D-Erythrose 4-phosphate + D-Fructose 6-phosphate <=> Sedoheptulose 7-phosphate + D-Glyceraldehyde 3-phosphate. Sedoheptulose 7-phosphate + D-Glyceraldehyde 3-phosphate <=> D-Erythrose 4-phosphate + D-Fructose 6-phosphate (R08575, EC 2.2.1.2). Catalysed by transaldolase: 111439195, 111457643, 111459239.
10. From the product of step 8: Sedoheptulose 1,7-bisphosphate => Sedoheptulose 7-phosphate. Sedoheptulose 1,7-bisphosphate + H2O <=> Sedoheptulose 7-phosphate + Orthophosphate (R01845, EC 3.1.3.37). Catalysed by sedoheptulose-bisphosphatase: 111447504, 111458807.
11. Sedoheptulose 7-phosphate + D-Glyceraldehyde 3-phosphate <=> D-Ribose 5-phosphate + D-Xylulose 5-phosphate (R01641, EC 2.2.1.1). Catalysed by transketolase: 111432097, 111447295, 111460225.
12. D-Ribose 5-phosphate <=> D-Ribulose 5-phosphate (R01056, EC 5.3.1.6). Catalysed by ribose 5-phosphate isomerase A: 111430098, 111444014, 111445096, 111450781, 111457043, 111458827.
13. From the product of step 11: D-Xylulose 5-phosphate <=> D-Ribulose 5-phosphate. D-Ribulose 5-phosphate <=> D-Xylulose 5-phosphate (R01529, EC 5.1.3.1). Catalysed by ribulose-phosphate 3-epimerase: 111431701, 111445640, 111452869, 111457523.
14. D-Ribulose 5-phosphate => D-Ribulose 1,5-bisphosphate. ATP + D-Ribulose 5-phosphate <=> ADP + D-Ribulose 1,5-bisphosphate (R01523, EC 2.7.1.19). Catalysed by phosphoribulokinase: 111431231, 111437471, 111464114.

Photorespiration (module M00532, complete in this genome)
1. D-Ribulose 1,5-bisphosphate => 2-Phosphoglycolate + 3-Phospho-D-glycerate. D-Ribulose 1,5-bisphosphate + Oxygen <=> 3-Phospho-D-glycerate + 2-Phosphoglycolate (R03140, EC 4.1.1.39). Catalysed by ribulose-bisphosphate carboxylase large chain: rbcL; ribulose-bisphosphate carboxylase small chain: 111449952, 111458779.
2. 2-Phosphoglycolate => Glycolate. 2-Phosphoglycolate + H2O <=> Glycolate + Orthophosphate (R01334, EC 3.1.3.18). Catalysed by phosphoglycolate phosphatase: 111432559, 111433798, 111453841, 111461376.
3. Glycolate + Oxygen <=> Glyoxylate + Hydrogen peroxide (R00475, EC 1.1.3.15). Catalysed by (S)-2-hydroxy-acid oxidase: 111433275, 111433862, 111457613, 111457615, 111457616.
4. Hydrogen peroxide => Oxygen. 2 Hydrogen peroxide <=> Oxygen + 2 H2O (R00009, EC 1.11.1.6). Catalysed by catalase: 111443269, 111446504, 111450353, 111454551.
5. From the product of step 3: Glyoxylate + L-Glutamate => 2-Oxoglutarate + Glycine. Glycine + 2-Oxoglutarate <=> Glyoxylate + L-Glutamate (R00372, EC 2.6.1.4, 2.6.1.44). Catalysed by alanine-glyoxylate transaminase / (R)-3-amino-2-methylpropionate-pyruvate transaminase: 111436070, 111447048, 111453426, 111457536; alanine-glyoxylate transaminase / serine-glyoxylate transaminase / serine-pyruvate transaminase: 111435339, 111448151, 111461366; glutamate--glyoxylate aminotransferase: 111449625, 111458746, 111458747, 111462665.
Alternative to step 5: Glyoxylate => Glycine. L-Alanine + Glyoxylate <=> Pyruvate + Glycine (R00369, EC 2.6.1.44). Catalysed by alanine-glyoxylate transaminase / (R)-3-amino-2-methylpropionate-pyruvate transaminase: 111436070, 111447048, 111453426, 111457536; alanine-glyoxylate transaminase / serine-glyoxylate transaminase / serine-pyruvate transaminase: 111435339, 111448151, 111461366; glutamate--glyoxylate aminotransferase: 111449625, 111458746, 111458747, 111462665.
6. Glycine => L-Serine. 5,10-Methylenetetrahydrofolate + Glycine + H2O <=> Tetrahydrofolate + L-Serine (R00945, EC 2.1.2.1). Catalysed by glycine hydroxymethyltransferase: 111430628, 111437673, 111446415, 111447145, 111447665, 111452985, 111454159, 111454161, 111454162, 111460192, 111463592, 111464434.
7. L-Serine + Glyoxylate <=> Hydroxypyruvate + Glycine (R00588, EC 2.6.1.45). Catalysed by alanine-glyoxylate transaminase / serine-glyoxylate transaminase / serine-pyruvate transaminase: 111435339, 111448151, 111461366.
8. Hydroxypyruvate => D-Glycerate. D-Glycerate + NAD+ <=> Hydroxypyruvate + NADH + H+ (R01388, EC 1.1.1.29, 1.1.1.81). Catalysed by glycerate dehydrogenase: 111435065, 111455133; glyoxylate/hydroxypyruvate reductase: 111431925, 111448505, 111453830. Alternatively: D-Glycerate + NADP+ <=> Hydroxypyruvate + NADPH + H+ (R01392, EC 1.1.1.79, 1.1.1.81). Catalysed by glyoxylate/hydroxypyruvate reductase: 111431925, 111448505, 111453830; glyoxylate/succinic semialdehyde reductase: 111452302, 111452303, 111458053.
9. D-Glycerate => 3-Phospho-D-glycerate. ATP + D-Glycerate <=> ADP + 3-Phospho-D-glycerate (R01514, EC 2.7.1.31). Catalysed by D-glycerate 3-kinase: 111456433, 111461248.
10. From the product of step 7: Glycine => Ammonia. Glycine + Tetrahydrofolate + NAD+ <=> 5,10-Methylenetetrahydrofolate + Ammonia + CO2 + NADH + H+ (R01221, EC 1.4.1.27). Catalysed by glycine cleavage system P protein (glycine dehydrogenase): 111454711, 111462605; dihydrolipoyl dehydrogenase: 111436824, 111442566, 111460346; glycine cleavage system T protein (aminomethyltransferase): 111431648, 111456958; glycine cleavage system H protein: 111433999, 111434000, 111437487, 111455190.

Pentose phosphate pathway (Pentose phosphate cycle) (module M00004, complete in this genome)
1. beta-D-Glucose 6-phosphate => D-Glucono-1,5-lactone 6-phosphate. beta-D-Glucose 6-phosphate + NADP+ <=> D-Glucono-1,5-lactone 6-phosphate + NADPH + H+ (R02736, EC 1.1.1.363, 1.1.1.49). Catalysed by glucose-6-phosphate 1-dehydrogenase: 111435170, 111435551, 111439880, 111450310. Alternatively: beta-D-Glucose 6-phosphate + NAD+ <=> D-Glucono-1,5-lactone 6-phosphate + NADH + H+ (R10907, EC 1.1.1.363). Catalysed by glucose-6-phosphate 1-dehydrogenase: 111435170, 111435551, 111439880, 111450310.
2. D-Glucono-1,5-lactone 6-phosphate => 6-Phospho-D-gluconate. D-Glucono-1,5-lactone 6-phosphate + H2O <=> 6-Phospho-D-gluconate (R02035, EC 3.1.1.31). Catalysed by 6-phosphogluconolactonase: 111430206, 111430207, 111430849, 111449366, 111458486, 111459558.
3. 6-Phospho-D-gluconate => D-Ribulose 5-phosphate. 6-Phospho-D-gluconate + NADP+ <=> D-Ribulose 5-phosphate + CO2 + NADPH + H+ (R01528, EC 1.1.1.44). Catalysed by 6-phosphogluconate dehydrogenase: 111437529, 111444702, 111447166, 111452029, 111459563. Alternatively: 6-Phospho-D-gluconate + NAD+ <=> D-Ribulose 5-phosphate + CO2 + NADH + H+ (R10221, EC 1.1.1.343). Catalysed by 6-phosphogluconate dehydrogenase: 111437529, 111444702, 111447166, 111452029, 111459563.
4. D-Ribulose 5-phosphate <=> D-Xylulose 5-phosphate. Reaction R01529 (111431701, 111445640, 111452869, 111457523), as in step 13 of module M00165.
5. From the product of step 3: D-Ribulose 5-phosphate <=> D-Ribose 5-phosphate. Reaction R01056 (111430098, 111444014, 111445096, 111450781, 111457043, 111458827), as in step 12 of module M00165.
6. D-Ribose 5-phosphate + D-Xylulose 5-phosphate <=> Sedoheptulose 7-phosphate + D-Glyceraldehyde 3-phosphate. Reaction R01641 (111432097, 111447295, 111460225), as in step 11 of module M00165.
7. Sedoheptulose 7-phosphate + D-Glyceraldehyde 3-phosphate <=> D-Erythrose 4-phosphate + D-Fructose 6-phosphate. Reaction R08575 (111439195, 111457643, 111459239), as in step 9 of module M00165.
8. D-Erythrose 4-phosphate + D-Xylulose 5-phosphate <=> D-Fructose 6-phosphate + D-Glyceraldehyde 3-phosphate. Reaction R01067 (111432097, 111447295, 111460225), as in step 7 of module M00165.
9. D-Fructose 6-phosphate <=> alpha-D-Glucose 6-phosphate. alpha-D-Glucose 6-phosphate <=> D-Fructose 6-phosphate (R13199, EC 5.3.1.9). Catalysed by glucose-6-phosphate isomerase: 111454157, 111454393, 111462554.
10. alpha-D-Glucose 6-phosphate <=> beta-D-Glucose 6-phosphate (R02739, EC 5.3.1.9). Catalysed by glucose-6-phosphate isomerase: 111454157, 111454393, 111462554.

Glycolysis (Embden-Meyerhof pathway), glucose => pyruvate (module M00001, complete in this genome)
1. alpha-D-Glucose => alpha-D-Glucose 6-phosphate. ATP + alpha-D-Glucose <=> ADP + alpha-D-Glucose 6-phosphate (R01786, EC 2.7.1.1). Catalysed by hexokinase: 111436432, 111436956, 111442571, 111443885, 111449102, 111450243, 111453003, 111459831, 111461579, 111461784.
2. alpha-D-Glucose 6-phosphate <=> D-Fructose 6-phosphate. Reaction R13199 (111454157, 111454393, 111462554), as in step 9 of module M00004.
3. D-Fructose 6-phosphate => D-Fructose 1,6-bisphosphate. ATP + D-Fructose 6-phosphate <=> ADP + D-Fructose 1,6-bisphosphate (R00756, EC 2.7.1.11). Catalysed by 6-phosphofructokinase 1: 111435953, 111441125, 111447341, 111447909, 111452403, 111453612, 111461629.
4. D-Fructose 1,6-bisphosphate <=> Glycerone phosphate + D-Glyceraldehyde 3-phosphate. Reaction R01068 (111433154, 111442380, 111442754, 111444949, 111445871, 111446288, 111448178, 111451662, 111459362, 111463434), as in step 5 of module M00165.
5. Glycerone phosphate <=> D-Glyceraldehyde 3-phosphate. Reaction R01015 (111448904, 111448968, 111451213, 111451214, 111451334), as in step 4 of module M00165.
6. D-Glyceraldehyde 3-phosphate <=> 3-Phospho-D-glyceroyl phosphate. Reaction R01061 (111431285, 111431286, 111437037, 111444823, 111448242, 111451232, 111455461, 111456969, 111456970, 111457432), as in step 3 of module M00165. Alternatively: Reaction R01063 (111435144, 111442251, 111442776, 111446791), as in step 3 of module M00165.
7. 3-Phospho-D-glyceroyl phosphate <=> 3-Phospho-D-glycerate. Reaction R01512 (111437038, 111441838, 111448240, 111451230, 111455236), as in step 2 of module M00165.
8. 3-Phospho-D-glycerate <=> 2-Phospho-D-glycerate. 2-Phospho-D-glycerate <=> 3-Phospho-D-glycerate (R01518, EC 5.4.2.11, 5.4.2.12). Catalysed by 2,3-bisphosphoglycerate-dependent phosphoglycerate mutase: 111454345, 111462603, 111463561; 2,3-bisphosphoglycerate-independent phosphoglycerate mutase: 111453539; 2,3-bisphosphoglycerate-dependent phosphoglycerate mutase: 111451726.
9. 2-Phospho-D-glycerate <=> Phosphoenolpyruvate. 2-Phospho-D-glycerate <=> Phosphoenolpyruvate + H2O (R00658, EC 4.2.1.11). Catalysed by enolase 1/2/3: 111430677, 111433186, 111437858, 111452790, 111463425.
10. Phosphoenolpyruvate => Pyruvate. ATP + Pyruvate <=> ADP + Phosphoenolpyruvate (R00200, EC 2.7.1.40). Catalysed by pyruvate kinase: 111430639, 111430719, 111433145, 111436871, 111437364, 111447508, 111448777, 111449475, 111449841, 111455395, 111459794, 111460037, 111463605, 111463606.

C4-dicarboxylic acid cycle, NAD - malic enzyme type (module M00171, complete in this genome)
1. Phosphoenolpyruvate => Oxaloacetate. Orthophosphate + Oxaloacetate <=> H2O + Phosphoenolpyruvate + CO2 (R00345, EC 4.1.1.31). Catalysed by phosphoenolpyruvate carboxylase: 111435692, 111437177, 111443191, 111446002, 111455185.
2. Oxaloacetate <=> L-Aspartate. L-Aspartate + 2-Oxoglutarate <=> Oxaloacetate + L-Glutamate (R00355, EC 2.6.1.1). Catalysed by aspartate aminotransferase, cytoplasmic: 111443035, 111446306; aspartate aminotransferase, mitochondrial: 111437139, 111453864, 111454891.
3. L-Aspartate <=> Oxaloacetate. Reaction R00355 (111443035, 111446306, 111437139, 111453864, 111454891), as in step 2 of module M00171.
4. Oxaloacetate <=> (S)-Malate. (S)-Malate + NAD+ <=> Oxaloacetate + NADH + H+ (R00342, EC 1.1.1.37). Catalysed by malate dehydrogenase: 111431785, 111460212, 111464491; malate dehydrogenase: 111429844, 111430790, 111440946, 111447117, 111453405, 111463458.
5. (S)-Malate <=> Pyruvate. (S)-Malate + NAD+ <=> Pyruvate + CO2 + NADH + H+ (R00214, EC 1.1.1.39). Catalysed by malate dehydrogenase (decarboxylating): 111432147, 111454410, 111464523.
6. Pyruvate <=> L-Alanine. L-Alanine + 2-Oxoglutarate <=> Pyruvate + L-Glutamate (R00258, EC 2.6.1.2). Catalysed by alanine transaminase: 111456238, 111457715, 111464176; glutamate--glyoxylate aminotransferase: 111449625, 111458746, 111458747, 111462665.
7. L-Alanine <=> Pyruvate. Reaction R00258 (111456238, 111457715, 111464176, 111449625, 111458746, 111458747, 111462665), as in step 6 of module M00171.
8. Pyruvate => Phosphoenolpyruvate. ATP + Pyruvate + Orthophosphate <=> AMP + Phosphoenolpyruvate + Diphosphate (R00206, EC 2.7.9.1). Catalysed by pyruvate, orthophosphate dikinase: 111457702.

Citrate cycle, first carbon oxidation, oxaloacetate => 2-oxoglutarate (module M00010, complete in this genome)
1. Oxaloacetate + Acetyl-CoA <=> Citrate. Citrate + CoA <=> Acetyl-CoA + H2O + Oxaloacetate (R00351, EC 2.3.3.1). Catalysed by citrate synthase: 111448813, 111451804, 111455982, 111460686.
2. Citrate => Isocitrate. Citrate <=> cis-Aconitate + H2O (R01325, EC 4.2.1.3). Catalysed by aconitate hydratase: 111433852, 111437101, 111453391, 111455127. Then: Isocitrate <=> cis-Aconitate + H2O (R01900, EC 4.2.1.3). Catalysed by aconitate hydratase: 111433852, 111437101, 111453391, 111455127. Alternatively: Citrate <=> Isocitrate (R01324, EC 4.2.1.3). Catalysed by aconitate hydratase: 111433852, 111437101, 111453391, 111455127.
3. Isocitrate => 2-Oxoglutarate. Isocitrate + NADP+ <=> Oxalosuccinate + NADPH + H+ (R01899, EC 1.1.1.42). Catalysed by isocitrate dehydrogenase: 111444771, 111457689, 111463463. Then: Oxalosuccinate <=> 2-Oxoglutarate + CO2 (R00268, EC 1.1.1.42). Catalysed by isocitrate dehydrogenase: 111444771, 111457689, 111463463. Alternatively: Isocitrate + NADP+ <=> 2-Oxoglutarate + CO2 + NADPH + H+ (R00267, EC 1.1.1.42). Catalysed by isocitrate dehydrogenase: 111444771, 111457689, 111463463. Alternatively: Isocitrate + NAD+ <=> 2-Oxoglutarate + CO2 + NADH + H+ (R00709, EC 1.1.1.41). Catalysed by isocitrate dehydrogenase (NAD+): 111433132, 111433833, 111448406, 111451756, 111453080, 111463345.

Glyoxylate cycle (module M00012, complete in this genome)
1. Acetyl-CoA + Oxaloacetate <=> Citrate. Reaction R00351 (111448813, 111451804, 111455982, 111460686), as in step 1 of module M00010.
2. Citrate => cis-Aconitate. Reaction R01325 (111433852, 111437101, 111453391, 111455127), as in step 2 of module M00010.
3. cis-Aconitate => Isocitrate. Reaction R01900 (111433852, 111437101, 111453391, 111455127), as in step 2 of module M00010.
4. Isocitrate => Glyoxylate. Isocitrate <=> Succinate + Glyoxylate (R00479, EC 4.1.3.1). Catalysed by isocitrate/methylisocitrate lyase: 111448305, 111451696.
5. Acetyl-CoA + Glyoxylate <=> (S)-Malate. (S)-Malate + CoA <=> Acetyl-CoA + H2O + Glyoxylate (R00472, EC 2.3.3.9). Catalysed by malate synthase: 111431278.
6. (S)-Malate <=> Oxaloacetate. Reaction R00342 (111431785, 111460212, 111464491, 111429844, 111430790, 111440946, 111447117, 111453405, 111463458), as in step 4 of module M00171.

C4-dicarboxylic acid cycle, NADP - malic enzyme type (module M00172, complete in this genome)
1. Phosphoenolpyruvate => Oxaloacetate. Reaction R00345 (111435692, 111437177, 111443191, 111446002, 111455185), as in step 1 of module M00171.
2. Oxaloacetate <=> (S)-Malate. (S)-Malate + NADP+ <=> Oxaloacetate + NADPH + H+ (R00343, EC 1.1.1.82). Catalysed by malate dehydrogenase (NADP+): 111449691.
3. (S)-Malate <=> Pyruvate + CO2. (S)-Malate + NADP+ <=> Pyruvate + CO2 + NADPH + H+ (R00216, EC 1.1.1.40). Catalysed by malate dehydrogenase (oxaloacetate-decarboxylating)(NADP+): 111436772, 111452242, 111454390, 111455943, 111457964, 111461666, 111462379.
4. Pyruvate => Phosphoenolpyruvate. Reaction R00206 (111457702), as in step 8 of module M00171.

Glycine cleavage system (module M00621, complete in this genome)
1. Glycine + Lipoylprotein <=> [Protein]-S8-aminomethyldihydrolipoyllysine + CO2 (R03425, EC 1.4.4.2). Catalysed by glycine cleavage system P protein (glycine dehydrogenase): 111454711, 111462605.
2. [Protein]-S8-aminomethyldihydrolipoyllysine + Tetrahydrofolate <=> Dihydrolipoylprotein + 5,10-Methylenetetrahydrofolate + Ammonia (R04125, EC 2.1.2.10). Catalysed by glycine cleavage system T protein (aminomethyltransferase): 111431648, 111456958.
3. Dihydrolipoylprotein => Lipoylprotein. Dihydrolipoylprotein + NAD+ <=> Lipoylprotein + NADH + H+ (R03815, EC 1.8.1.4). Catalysed by dihydrolipoyl dehydrogenase: 111436824, 111442566, 111460346.
4. From the substrate of step 2: Glycine + Tetrahydrofolate => Ammonia + 5,10-Methylenetetrahydrofolate. Reaction R01221 (111454711, 111462605, 111436824, 111442566, 111460346, 111431648, 111456958, 111433999, 111434000, 111437487, 111455190), as in step 10 of module M00532.

Serine biosynthesis, glycerate-3P => serine (module M00020, complete in this genome)
1. 3-Phospho-D-glycerate => 3-Phosphonooxypyruvate. 3-Phospho-D-glycerate + NAD+ <=> 3-Phosphonooxypyruvate + NADH + H+ (R01513, EC 1.1.1.95). Catalysed by D-3-phosphoglycerate dehydrogenase / 2-oxoglutarate reductase: 111430553, 111447534, 111452687, 111457950.
2. 3-Phosphonooxypyruvate => O-Phospho-L-serine. O-Phospho-L-serine + 2-Oxoglutarate <=> 3-Phosphonooxypyruvate + L-Glutamate (R04173, EC 2.6.1.52). Catalysed by phosphoserine aminotransferase: 111446717.
3. O-Phospho-L-serine => L-Serine. O-Phospho-L-serine + H2O <=> L-Serine + Orthophosphate (R00582, EC 3.1.3.3). Catalysed by phosphoserine phosphatase: 111440993.

Cysteine biosynthesis, serine => cysteine (module M00021, complete in this genome)
1. L-Serine => O-Acetyl-L-serine. L-Serine + Acetyl-CoA <=> O-Acetyl-L-serine + CoA (R00586, EC 2.3.1.30). Catalysed by serine O-acetyltransferase: 111433936, 111443173, 111444279, 111446191.
2. O-Acetyl-L-serine + Hydrogen sulfide => L-Cysteine. O-Acetyl-L-serine + Hydrogen sulfide <=> L-Cysteine + Acetate (R00897, EC 2.5.1.47). Catalysed by cysteine synthase: 111439674, 111439675, 111439729, 111439751, 111442739, 111444010, 111449977, 111450623, 111458158; L-3-cyanoalanine synthase/ cysteine synthase: 111460401.

Citrate cycle (TCA cycle, Krebs cycle) (module M00009, partly present)
1. Acetyl-CoA + Oxaloacetate <=> Citrate. Reaction R00351 (111448813, 111451804, 111455982, 111460686), as in step 1 of module M00010.
2. Citrate => Isocitrate. Reaction R01325 (111433852, 111437101, 111453391, 111455127), as in step 2 of module M00010. Then: Reaction R01900 (111433852, 111437101, 111453391, 111455127), as in step 2 of module M00010. Alternatively: Reaction R01324 (111433852, 111437101, 111453391, 111455127), as in step 2 of module M00010.
3. Isocitrate => 2-Oxoglutarate. Reaction R01899 (111444771, 111457689, 111463463), as in step 3 of module M00010. Then: Reaction R00268 (111444771, 111457689, 111463463), as in step 3 of module M00010. Alternatively: Reaction R00267 (111444771, 111457689, 111463463), as in step 3 of module M00010. Alternatively: Reaction R00709 (111433132, 111433833, 111448406, 111451756, 111453080, 111463345), as in step 3 of module M00010.
4. 2-Oxoglutarate + Enzyme N6-(lipoyl)lysine => [Dihydrolipoyllysine-residue succinyltransferase] S-succinyldihydrolipoyllysine. 2-Oxoglutarate + Thiamin diphosphate <=> 3-Carboxy-1-hydroxypropyl-ThPP + CO2 (R00621, EC 1.2.4.2). Catalysed by 2-oxoglutarate dehydrogenase E1 component: 111444883, 111447390, 111458932. Then: 3-Carboxy-1-hydroxypropyl-ThPP + Enzyme N6-(lipoyl)lysine <=> [Dihydrolipoyllysine-residue succinyltransferase] S-succinyldihydrolipoyllysine + Thiamin diphosphate (R03316, EC 1.2.4.2). Catalysed by 2-oxoglutarate dehydrogenase E1 component: 111444883, 111447390, 111458932. Alternatively: 2-Oxoglutarate + Enzyme N6-(lipoyl)lysine <=> [Dihydrolipoyllysine-residue succinyltransferase] S-succinyldihydrolipoyllysine + CO2 (R01700, EC 1.2.4.2). Catalysed by 2-oxoglutarate dehydrogenase E1 component: 111444883, 111447390, 111458932.
5. [Dihydrolipoyllysine-residue succinyltransferase] S-succinyldihydrolipoyllysine => Succinyl-CoA + Enzyme N6-(dihydrolipoyl)lysine. Succinyl-CoA + Enzyme N6-(dihydrolipoyl)lysine <=> CoA + [Dihydrolipoyllysine-residue succinyltransferase] S-succinyldihydrolipoyllysine (R02570, EC 2.3.1.61). Catalysed by 2-oxoglutarate dehydrogenase E2 component (dihydrolipoamide succinyltransferase): 111443557, 111446045.
6. Enzyme N6-(dihydrolipoyl)lysine => Enzyme N6-(lipoyl)lysine. Enzyme N6-(dihydrolipoyl)lysine + NAD+ <=> Enzyme N6-(lipoyl)lysine + NADH + H+ (R07618, EC 1.8.1.4). Catalysed by dihydrolipoyl dehydrogenase: 111436824, 111442566, 111460346.
7. Succinyl-CoA <=> Succinate. GTP + Succinate + CoA <=> GDP + Orthophosphate + Succinyl-CoA (R00432, EC 6.2.1.4). Catalysed by succinyl-CoA synthetase alpha subunit: 111431600, 111457219; succinyl-CoA synthetase beta subunit: 111460795. Alternatively: ITP + Succinate + CoA <=> IDP + Orthophosphate + Succinyl-CoA (R00727, EC 6.2.1.4). Catalysed by succinyl-CoA synthetase alpha subunit: 111431600, 111457219; succinyl-CoA synthetase beta subunit: 111460795.
8. Succinate <=> Fumarate. Quinone + Succinate <=> Hydroquinone + Fumarate (R02164, EC 1.3.5.1). Catalysed by succinate dehydrogenase (ubiquinone) flavoprotein subunit: 111435915; succinate dehydrogenase (ubiquinone) iron-sulfur subunit: 111435079, 111441997, 111447254.
9. Fumarate <=> (S)-Malate. (S)-Malate <=> Fumarate + H2O (R01082, EC 4.2.1.2). Catalysed by fumarate hydratase, class II: 111441467, 111452856.
10. (S)-Malate <=> Oxaloacetate. Reaction R00342 (111431785, 111460212, 111464491, 111429844, 111430790, 111440946, 111447117, 111453405, 111463458), as in step 4 of module M00171.

Malonate semialdehyde pathway, propanoyl-CoA => acetyl-CoA (module M00013, partly present)
1. Propanoyl-CoA => Propenoyl-CoA. Propanoyl-CoA + Oxygen <=> Propenoyl-CoA + Hydrogen peroxide (R12356, EC 1.3.3.6). Catalysed by acyl-CoA oxidase: 111430399, 111435934, 111441670, 111451109, 111459236.
2. Propenoyl-CoA => 3-Hydroxypropionyl-CoA. Reaction R03045. No gene is listed for this step.
3. 3-Hydroxypropionyl-CoA => 3-Hydroxypropanoate. 3-Hydroxypropanoate + CoA <=> 3-Hydroxypropionyl-CoA + H2O (R03158, EC 3.1.2.4). Catalysed by 3-hydroxyisobutyryl-CoA hydrolase: 111432080, 111444433, 111445940, 111446730, 111450442, 111460854, 111461711.
4. 3-Hydroxypropanoate => 3-Oxopropanoate. 3-Hydroxypropanoate + NAD+ <=> 3-Oxopropanoate + NADH + H+ (R01608, EC 1.1.1.59). Catalysed by 3-hydroxyisobutyrate/3-hydroxypropionate dehydrogenase: 111434338.
5. 3-Oxopropanoate => Acetyl-CoA. 3-Oxopropanoate + CoA + NAD+ <=> Acetyl-CoA + CO2 + NADH + H+ (R00705, EC 1.2.1.18, 1.2.1.27). Catalysed by malonate-semialdehyde dehydrogenase (acetylating) / methylmalonate-semialdehyde dehydrogenase: 111434633, 111453599. Alternatively: 3-Oxopropanoate + CoA + NADP+ <=> Acetyl-CoA + CO2 + NADPH + H+ (R00706, EC 1.2.1.18). Catalysed by malonate-semialdehyde dehydrogenase (acetylating) / methylmalonate-semialdehyde dehydrogenase: 111434633, 111453599.

Further reactions
Acetyl-CoA => Malonyl-CoA. ATP + Acetyl-CoA + HCO3- <=> ADP + Orthophosphate + Malonyl-CoA (R00742, EC 6.4.1.2). Catalysed by acetyl-CoA carboxylase, biotin carboxylase subunit: 111432504; acetyl-CoA carboxylase carboxyl transferase subunit alpha: 111431939, 111438189, 111452196, 111453714; acetyl-CoA carboxylase carboxyl transferase subunit beta: accD (36165109); acetyl-CoA carboxylase biotin carboxyl carrier protein: 111437006, 111444423, 111450672, 111452855.
Succinate semialdehyde <=> 4-Hydroxybutanoic acid. 4-Hydroxybutanoic acid + NADP+ <=> Succinate semialdehyde + H+ + NADPH (R09281, EC 1.1.1.-). Catalysed by glyoxylate/succinic semialdehyde reductase: 111452302, 111452303, 111458053.
Acetoacetyl-CoA <=> Acetyl-CoA. 2 Acetyl-CoA <=> CoA + Acetoacetyl-CoA (R00238, EC 2.3.1.9). Catalysed by acetyl-CoA C-acetyltransferase: 111434253, 111435217, 111455027.
Acetate => Acetyl-CoA. ATP + Acetate + CoA <=> AMP + Diphosphate + Acetyl-CoA (R00235, EC 6.2.1.1). Catalysed by acetyl-CoA synthetase: 111435195, 111441952, 111445248; acetate/butyrate---CoA ligase: 111441765, 111457941.
Formate + Tetrahydrofolate => 10-Formyltetrahydrofolate. Tetrahydrofolate + Formate + ATP <=> ADP + Orthophosphate + 10-Formyltetrahydrofolate (R00943, EC 6.3.4.3). Catalysed by formate--tetrahydrofolate ligase: 111436149.
Oxaloacetate => Phosphoenolpyruvate. ATP + Oxaloacetate <=> ADP + Phosphoenolpyruvate + CO2 (R00341, EC 4.1.1.49). Catalysed by phosphoenolpyruvate carboxykinase (ATP): 111435951, 111446051, 111447339, 111453577, 111463084.
D-Ribose 5-phosphate <=> 5-Phospho-alpha-D-ribose 1-diphosphate. ATP + D-Ribose 5-phosphate <=> AMP + 5-Phospho-alpha-D-ribose 1-diphosphate (R01049, EC 2.7.6.1). Catalysed by ribose-phosphate pyrophosphokinase: 111431120, 111437251, 111449590, 111455399.
2-Oxoglutarate <=> L-Glutamate. L-Glutamate + NADP+ + H2O <=> 2-Oxoglutarate + Ammonia + NADPH + H+ (R00248, EC 1.4.1.3). Catalysed by glutamate dehydrogenase (NAD(P)+): 111432386, 111435725, 111447427, 111453621, 111459284.
Pyruvate => Acetyl-CoA. Pyruvate + CoA + NAD+ <=> Acetyl-CoA + CO2 + NADH + H+ (R00209, EC 1.2.1.104). Catalysed by pyruvate dehydrogenase E1 component subunit alpha: 111436336, 111448051, 111450758, 111454355; pyruvate dehydrogenase E1 component subunit beta: 111456186, 111457090, 111461100; dihydrolipoyl dehydrogenase: 111436824, 111442566, 111460346; pyruvate dehydrogenase E2 component (dihydrolipoyllysine-residue acetyltransferase): 111438403, 111439040, 111449586, 111452654, 111457738, 111458468, 111461220.
Butanoyl-CoA => Crotonoyl-CoA. Butanoyl-CoA + FAD <=> FADH2 + Crotonoyl-CoA (R01175, EC 1.3.3.6). Catalysed by acyl-CoA oxidase: 111430399, 111435934, 111441670, 111451109, 111459236.
(S)-3-Hydroxybutanoyl-CoA <=> Acetoacetyl-CoA. (S)-3-Hydroxybutanoyl-CoA + NADP+ <=> Acetoacetyl-CoA + NADPH + H+ (R01976, EC 1.1.1.157). Catalysed by 3-hydroxybutyryl-CoA dehydrogenase: 111430610.
D-Glyceraldehyde 3-phosphate => 3-Phospho-D-glycerate. D-Glyceraldehyde 3-phosphate + NADP+ + H2O <=> 3-Phospho-D-glycerate + NADPH + H+ (R01058, EC 1.2.1.9). Catalysed by glyceraldehyde-3-phosphate dehydrogenase (NADP+): 111444104.
2-Oxoglutarate => Succinyl-CoA. 2-Oxoglutarate + CoA + NAD+ <=> Succinyl-CoA + CO2 + NADH + H+ (R08549, EC 1.2.1.105). Catalysed by 2-oxoglutarate dehydrogenase E1 component: 111444883, 111447390, 111458932; dihydrolipoyl dehydrogenase: 111436824, 111442566, 111460346; 2-oxoglutarate dehydrogenase E2 component (dihydrolipoamide succinyltransferase): 111443557, 111446045.
alpha-D-Glucose 6-phosphate <=> beta-D-Fructose 6-phosphate (R02740, EC 5.3.1.9). Catalysed by glucose-6-phosphate isomerase: 111454157, 111454393, 111462554.
L-Serine => Ammonia + Pyruvate. L-Serine <=> Pyruvate + Ammonia (R00220, EC 4.3.1.19). Catalysed by threonine dehydratase: 111463330.
Formate => CO2. Formate + NAD+ <=> H+ + CO2 + NADH (R00519, EC 1.17.1.9). Catalysed by formate dehydrogenase: 111441799.
D-Gluconic acid => 6-Phospho-D-gluconate. ATP + D-Gluconic acid <=> ADP + 6-Phospho-D-gluconate (R01737, EC 2.7.1.12). Catalysed by gluconokinase: 111459704.
Formaldehyde => Formate. S-Formylglutathione + H2O <=> Formate + Glutathione (R00527, EC 3.1.2.12). Catalysed by S-formylglutathione hydrolase: 111435555.
Formaldehyde => Formate. S-(Hydroxymethyl)glutathione + NAD+ <=> S-Formylglutathione + NADH + H+ (R06983, EC 1.1.1.284). Catalysed by S-(hydroxymethyl)glutathione dehydrogenase / alcohol dehydrogenase: 111450580, 111450581, 111450582, 111450583, 111456401, 111460997.
Formamide => Formate + Ammonia. Formamide + H2O <=> Formate + Ammonia (R00524, EC 3.5.1.49). Catalysed by formamidase: 111453252.

Modules complete in this genome
Serine biosynthesis, glycerate-3P => serine (M00020)
Cysteine biosynthesis, serine => cysteine (M00021)
Citrate cycle, first carbon oxidation, oxaloacetate => 2-oxoglutarate (M00010)
Glyoxylate cycle (M00012)
Glycolysis, core module involving three-carbon compounds (M00002)
Pentose phosphate pathway (Pentose phosphate cycle) (M00004)
PRPP biosynthesis, ribose-5P => PRPP (M00005)
Pentose phosphate pathway, oxidative phase, glucose-6P => ribulose-5P (M00006)
Glycolysis (Embden-Meyerhof pathway), glucose => pyruvate (M00001)
Pentose phosphate pathway, non-oxidative phase, fructose-6P => ribose-5P (M00007)
C4-dicarboxylic acid cycle, phosphoenolpyruvate carboxykinase type (M00170)
C4-dicarboxylic acid cycle, NAD - malic enzyme type (M00171)
C4-dicarboxylic acid cycle, NADP - malic enzyme type (M00172)
Glycine cleavage system (M00621)
Photorespiration (M00532)
CAM (Crassulacean acid metabolism), dark (M00168)
Pyruvate oxidation, pyruvate => acetyl-CoA (M00307)
Reductive pentose phosphate cycle (Calvin cycle) (M00165)
CAM (Crassulacean acid metabolism), light (M00169)
